A KEGG organism pathway
Organism: Rhodococcus sp. WB9 (Prokaryotes > Bacteria > Actinomycetota > Rhodococcus)
The steps and any description are KEGG's general ones. This genome's genes are matched to them by orthology.

## Reactions
  UDP-glucose <=> UDP-glucuronate. UDP-glucose + H2O + 2 NAD+ <=> UDP-glucuronate + 2 NADH + 2 H+ (R00286, EC 1.1.1.22). Catalysed by UDPglucose 6-dehydrogenase: FND50_09580.
  Xylitol <=> D-Xylulose. Xylitol + NAD+ <=> D-Xylulose + NADH + H+ (R01896, EC 1.1.1.14). Catalysed by L-iditol 2-dehydrogenase: FND50_31670.
  D-Xylulose <=> D-Xylulose 5-phosphate. ATP + D-Xylulose <=> ADP + D-Xylulose 5-phosphate (R01639, EC 2.7.1.17). Catalysed by xylulokinase: xylB (FND50_31685).
  D-Glucose 1-phosphate => UDP-glucose. UTP + D-Glucose 1-phosphate <=> Diphosphate + UDP-glucose (R00289, EC 2.7.7.9). Catalysed by UTP--glucose-1-phosphate uridylyltransferase: FND50_10505.
  D-Fructuronate <=> D-Mannonate. D-Mannonate + NAD+ <=> D-Fructuronate + NADH + H+ (R02454, EC 1.1.1.57). Catalysed by fructuronate reductase: FND50_31555.
  D-Mannonate <=> 2-Dehydro-3-deoxy-D-gluconate. D-Mannonate <=> 2-Dehydro-3-deoxy-D-gluconate + H2O (R05606, EC 4.2.1.8). Catalysed by mannonate dehydratase: FND50_31560.
  2,5-Dioxopentanoate => 2-Oxoglutarate. 2,5-Dioxopentanoate + NADP+ + H2O <=> 2-Oxoglutarate + NADPH + H+ (R00264, EC 1.2.1.26). Catalysed by 2,5-dioxopentanoate dehydrogenase: FND50_01270.
  2,5-Dioxopentanoate => 2-Oxoglutarate. 2,5-Dioxopentanoate + NAD+ + H2O <=> 2-Oxoglutarate + NADH + H+ (R11768, EC 1.2.1.-). Catalysed by alpha-ketoglutaric semialdehyde dehydrogenase: FND50_04105.
  D-Ribulose 5-phosphate <=> D-Xylulose 5-phosphate (R01529, EC 5.1.3.1). Catalysed by ribulose-phosphate 3-epimerase: rpe (FND50_17935).

Name of this pathway: Pentose and glucuronate interconversions - Rhodococcus sp. WB9
KEGG pathway rhwb00040
Class: Metabolism > Carbohydrate metabolism
